One subsystem of Path2Models BMID000000141320, a genome-scale metabolic model of Syntrophobotulus glycolicus (strain DSM 8271 / FlGlyR): 39 reactions and 64 genes.
The model assigns no subsystems; reactions are grouped by the KEGG pathway of their KEGG reaction, so a group may be only a fragment of its pathway. Arrows are two-way because the pipeline did not curate directions.

1. ATP:L-aspartate 4-phosphotransferase, EC 2.7.2.4
   ATP + L-aspartate(1-) <-> 4-phosphonato-L-aspartic acid(2-) + ADP  (intracellular)
   Genes: Sgly_2234 or MetaCyc_GHJ4_2289_MONOMER

2. L-Aspartate-4-semialdehyde:NADP+ oxidoreductase (phosphorylating), EC 1.2.1.11
   H(+) + 4-phosphonato-L-aspartic acid(2-) + NADPH <-> L-aspartate 4-semialdehyde + NADP(+) + phosphate  (intracellular)
   Genes: Sgly_2235 or MetaCyc_GHJ4_2290_MONOMER

3. L-Homoserine:NAD+ oxidoreductase, EC 1.1.1.3
   H(+) + NADH(2-) + L-aspartate 4-semialdehyde <-> L-homoserine zwitterion + NAD(+)  (intracellular)
   Genes: Sgly_2161

4. L-homoserine:NADP+ oxidoreductase, EC 1.1.1.3
   H(+) + L-aspartate 4-semialdehyde + NADPH <-> L-homoserine zwitterion + NADP(+)  (intracellular)
   Genes: Sgly_2161 or MetaCyc_GHJ4_2198_MONOMER

5. Succinyl-CoA:L-homoserine O-succinyltransferase, EC 2.3.1.46
   CoA + O-succinyl-L-homoserinate(1-) <-> L-homoserine zwitterion + succinyl-CoA(5-)  (intracellular)
   Genes: Sgly_3065

6. Acetyl-CoA:L-homoserine O-acetyltransferase, EC 2.3.1.31
   CoA + O-acetyl-L-homoserine zwitterion <-> acetyl-CoA(4-) + L-homoserine zwitterion  (intracellular)

7. acetyl-CoA:L-serine O-acetyltransferase, EC 2.3.1.30
   CoA + O-acetyl-L-serine zwitterion <-> acetyl-CoA(4-) + L-serine  (intracellular)
   Genes: Sgly_2284 or MetaCyc_GHJ4_2339_MONOMER

8. L-Serine hydro-lyase, EC 4.3.1.17
   2-aminoacrylic acid + H2O <-> L-serine  (intracellular)
   Genes: Sgly_2325 or Sgly_2326

9. 5-Methylthio-5-deoxy-D-ribose-1-phosphate ketol-isomerase, EC 5.3.1.23
   S-methyl-5-thio-alpha-D-ribose 1-phosphate(2-) <-> S-methyl-5-thio-D-ribulose 1-phosphate(2-)  (intracellular)
   Genes: Sgly_2309 or MetaCyc_GHJ4_2364_MONOMER

10. L-cystathionine L-homocysteine-lyase (deaminating; pyruvate-forming), EC 4.4.1.8
   H2O + L-cystathionine dizwitterion <-> homocysteine zwitterion + NH4(+) + pyruvate  (intracellular)
   Genes: Sgly_0957 or Sgly_2811 or MetaCyc_GHJ4_982_MONOMER or MetaCyc_GHJ4_2848_MONOMER or MetaCyc_GHJ4_2874_MONOMER

11. 5-Methyltetrahydrofolate:L-homocysteine S-methyltransferase, EC 2.1.1.13, 2.1.1.14
   L-methionine zwitterion + (6S)-5,6,7,8-tetrahydrofolate <-> homocysteine zwitterion + 5-methyltetrahydrofolate(2-)  (intracellular)
   Genes: Sgly_2813 or Sgly_2860 or MetaCyc_GHJ4_2598_MONOMER or MetaCyc_GHJ4_2876_MONOMER

12. 5-Methyltetrahydropteroyltri-L-glutamate:L-homocysteine S-methyltransferase, EC 2.1.1.14
   homocysteine zwitterion + 5-methyltetrahydropteroyltri-L-glutamate(4-) <-> tetrahydropteroyltri-L-glutamate(4-) + L-methionine zwitterion  (intracellular)
   Genes: Sgly_2860 or Sgly_2813 or MetaCyc_GHJ4_2923_MONOMER

13. ATP:L-methionine S-adenosyltransferase, EC 2.5.1.6
   H2O + ATP + L-methionine zwitterion <-> diphosphate(3-) + S-adenosyl-L-methionine + phosphate  (intracellular)
   Genes: Sgly_0695 or Sgly_1545 or MetaCyc_GHJ4_721_MONOMER or MetaCyc_GHJ4_1571_MONOMER

14. S-adenosyl-L-methionine carboxy-lyase [(5-deoxy-5-adenosyl)(3-aminopropyl)methylsulfonium-forming], EC 4.1.1.50
   H(+) + S-adenosyl-L-methionine <-> CO(2) + S-adenosylmethioninaminium  (intracellular)
   Genes: Sgly_3225 or MetaCyc_GHJ4_3289_MONOMER

15. S-adenosylmethioninamine:putrescine 3-aminopropyltransferase, EC 2.5.1.16
   H(+) + spermidine(3+) + 5'-S-methyl-5'-thioadenosine <-> putrescine + S-adenosylmethioninaminium  (intracellular)
   Genes: Sgly_3176 or MetaCyc_GHJ4_3240_MONOMER

16. S-adenosylmethioninamine:spermidine 3-aminopropyltransferase, EC 2.5.1.16, 2.5.1.22
   H(+) + 5'-S-methyl-5'-thioadenosine + spermine(4+) <-> spermidine(3+) + S-adenosylmethioninaminium  (intracellular)
   Genes: Sgly_3176 or MetaCyc_GHJ4_3240_MONOMER

17. S-Adenosyl-L-methionine:DNA (cytosine-5-)-methyltransferase, EC 2.1.1.37
   H(+) + a DNA 5-methylcytosine + S-adenosyl-L-homocysteine <-> DNA-Cytosines + S-adenosyl-L-methionine  (intracellular)
   Genes: Sgly_0047 or Sgly_0051

18. S-Adenosyl-L-methionine:L-homocysteine S-methyltransferase, EC 2.1.1.-, 2.1.1.10
   H(+) + S-adenosyl-L-homocysteine + L-methionine zwitterion <-> homocysteine zwitterion + S-adenosyl-L-methionine  (intracellular)
   Genes: Sgly_2813 or Sgly_2860 or MetaCyc_GHJ4_2922_MONOMER

19. S-Adenosyl-L-homocysteine hydrolase, EC 3.3.1.1
   S-adenosyl-L-homocysteine + H2O <-> homocysteine zwitterion + adenosine  (intracellular)
   Genes: Sgly_1963 or MetaCyc_GHJ4_1993_MONOMER

20. O4-succinyl-L-homoserine:hydrogen sulfide S-(3-amino-3-carboxypropyl)transferase, EC 2.5.1.-, 2.5.1.48, 4.2.99.9
   O-succinyl-L-homoserinate(1-) + hydrogen sulfide <-> homocysteine zwitterion + succinate(2-)  (intracellular)
   Genes: Sgly_2784

21. O-acetyl-L-homoserine acetate-lyase (L-homocysteine forming), EC 2.5.1.49
   H(+) + thioredoxin + trioxidosulfanidosulfate(1-) + O-acetyl-L-homoserine zwitterion <-> homocysteine zwitterion + thioredoxin disulfide + acetate + HSO(3)(-)  (intracellular)
   Genes: Sgly_2784 or Sgly_0513 or Sgly_0909 or Sgly_1434 or Sgly_1438 or Sgly_2863

22. O3-acetyl-L-serine:hydrogen-sulfide 2-amino-2-carboxyethyltransferase, EC 2.5.1.47, 2.5.1.49, 2.5.1.65, 4.2.99.8
   acetate + L-cysteine zwitterion <-> O-acetyl-L-serine zwitterion + hydrogen sulfide  (intracellular)
   Genes: Sgly_2733 or Sgly_2734 or Sgly_2790 or MetaCyc_GHJ4_539_MONOMER or MetaCyc_GHJ4_2796_MONOMER or MetaCyc_GHJ4_2797_MONOMER or MetaCyc_GHJ4_2805_MONOMER or MetaCyc_GHJ4_2847_MONOMER or MetaCyc_GHJ4_2853_MONOMER

23. O3-Acetyl-L-serine acetate-lyase (adding hydrogen sulfide), EC 2.5.1.47, 2.5.1.48
   H(+) + S-sulfo-L-cysteine + acetate <-> trioxidosulfanidosulfate(1-) + O-acetyl-L-serine zwitterion  (intracellular)
   Genes: MetaCyc_GHJ4_539_MONOMER or MetaCyc_GHJ4_2796_MONOMER or MetaCyc_GHJ4_2797_MONOMER or MetaCyc_GHJ4_2805_MONOMER or MetaCyc_GHJ4_2847_MONOMER or MetaCyc_GHJ4_2853_MONOMER

24. D-cysteine sulfide-lyase (deaminating; pyruvate-forming), EC 4.4.1.15
   H2O + D-cysteine zwitterion <-> H(+) + NH4(+) + pyruvate + hydrogen sulfide  (intracellular)
   Genes: Sgly_0958

25. L-Cysteine hydrogen-sulfide-lyase (deaminating; pyruvate-forming), EC 4.1.99.1, 4.4.1.1, 4.4.1.8
   H2O + L-cysteine zwitterion <-> H(+) + NH4(+) + pyruvate + hydrogen sulfide  (intracellular)
   Genes: Sgly_0957 or Sgly_2811

26. O-acetyl-L-homoserine:hydrogen sulfide S-(3-amino-3-carboxypropyl)transferase, EC 2.5.1.49, 4.2.99.10, 4.2.99.8
   O-acetyl-L-homoserine zwitterion + hydrogen sulfide <-> homocysteine zwitterion + acetate  (intracellular)
   Genes: Sgly_0513 or Sgly_0909 or Sgly_1434 or Sgly_1438 or Sgly_2863 or Sgly_2784 or MetaCyc_GHJ4_934_MONOMER or MetaCyc_GHJ4_1460_MONOMER or MetaCyc_GHJ4_1464_MONOMER or MetaCyc_GHJ4_2926_MONOMER

27. O-Acetyl-L-homoserine succinate-lyase (adding cysteine), EC 2.5.1.48, 2.5.1.49, 4.2.99.9
   H(+) + acetate + L-cystathionine dizwitterion <-> L-cysteine zwitterion + O-acetyl-L-homoserine zwitterion  (intracellular)
   Genes: Sgly_2784

28. L-cysteine:2-oxoglutarate aminotransferase, EC 2.6.1.1
   2-oxoglutarate + L-cysteine zwitterion <-> 3-mercaptopyruvate + glutamate(1-)  (intracellular)
   Genes: Sgly_0435 or Sgly_0461

29. L-Cysteine:2-oxoglutarate aminotransferase, EC 2.6.1.1, 2.6.1.3
   2-oxoglutarate + L-cysteine zwitterion <-> 3-mercaptopyruvate + L-glutamate  (intracellular)
   Genes: Sgly_0435 or Sgly_0461

30. L-cysteate:2-oxoglutarate aminotransferase, EC 2.6.1.1
   2-oxoglutarate + L-cysteate(1-) <-> 3-sulfonatopyruvate(2-) + L-glutamate  (intracellular)
   Genes: Sgly_0435 or Sgly_0461 or MetaCyc_GHJ4_460_MONOMER or MetaCyc_GHJ4_486_MONOMER or MetaCyc_GHJ4_1761_MONOMER

31. 3-sulfino-L-alanine:2-oxoglutarate aminotransferase, EC 2.6.1.-, 2.6.1.1
   2-oxoglutarate + 3-sulfino-L-alanine <-> 3-sulfinyl-pyruvate + L-glutamate  (intracellular)
   Genes: Sgly_0435 or Sgly_0461

32. O-Succinyl-L-homoserine succinate-lyase (adding cysteine), EC 2.5.1.48, 4.2.99.9
   H(+) + succinate(2-) + L-cystathionine dizwitterion <-> L-cysteine zwitterion + O-succinyl-L-homoserinate(1-)  (intracellular)
   Genes: Sgly_2784 or MetaCyc_GHJ4_953_MONOMER

33. O-Succinyl-L-homoserine succinate-lyase (deaminating; 2-oxobutanoate-forming), EC 2.5.1.48, 4.2.99.9
   H(+) + H2O + O-succinyl-L-homoserinate(1-) <-> 2 H(+) + NH4(+) + 2-oxobutanoate + succinate(2-)  (intracellular)
   Genes: Sgly_2784 or MetaCyc_GHJ4_953_MONOMER

34. L-methionine methanethiol-lyase (deaminating;2-oxobutanoate-forming), EC 4.4.1.11
   H2O + L-methionine zwitterion <-> NH4(+) + 2-oxobutanoate + methanethiol  (intracellular)
   Genes: Sgly_0928

35. L-Cystine L-Cysteine-lyase (deaminating), EC 4.4.1.1, 4.4.1.8
   H2O + L-cystine zwitterion <-> NH4(+) + pyruvate + 3-disulfanyl-L-alanine zwitterion  (intracellular)
   Genes: Sgly_0957 or Sgly_2811

36. Trimethylaminoacetate:L-homosysteine S-methyltransferase, EC 2.1.1.5
   homocysteine zwitterion + betaine <-> N,N-dimethylglycine zwitterion + L-methionine zwitterion  (intracellular)
   Genes: Sgly_2813 or Sgly_2860

37. N-Formyl-L-methionine amidohydrolase, EC 3.5.1.31
   H2O + N-formyl-L-methioninate <-> formate + L-methionine zwitterion  (intracellular)
   Genes: MetaCyc_GHJ4_1036_MONOMER

38. S-(5-deoxy-D-ribos-5-yl)-L-homocysteine homocysteine-lyase [(4S)-4,5-dihydroxypentan-2,3-dione-forming], EC 4.4.1.21
   homocysteine zwitterion + (S)-4,5-dihydroxypentane-2,3-dione <-> S-(5-deoxy-D-ribos-5-yl)-L-homocysteine zwitterion  (intracellular)

39. S-Adenosyl-L-homocysteine homocysteinylribohydrolase, EC 3.2.2.9
   adenine + S-(5-deoxy-D-ribos-5-yl)-L-homocysteine zwitterion <-> S-adenosyl-L-homocysteine + H2O  (intracellular)

Subsystem: Cysteine and methionine metabolism